A KEGG organism pathway
Organism: Myroides sp. JBRI-B21084 (Prokaryotes > Bacteria > Bacteroidota > Myroides)
The steps and any description are KEGG's general ones. This genome's genes are matched to them by orthology.

## Genes
rpoB (P3875_11275): DNA-directed RNA polymerase subunit beta [K03043; EC 2.7.7.6]
rpoC (P3875_11280): DNA-directed RNA polymerase subunit beta' [K03046; EC 2.7.7.6]
P3875_11840: DNA-directed RNA polymerase subunit alpha [K03040; EC 2.7.7.6]

Name of this pathway: RNA polymerase - Myroides sp. JBRI-B21084
KEGG pathway mcla03020
Class: Genetic Information Processing > Transcription
